One subsystem of 13076.0 (lanl/friendlyNets), a genome-scale metabolic model of Globicatella sanguinis: 63 reactions and 36 genes.
The model file names no subsystems; reactions are grouped by the subsystem or pathway that their identifiers have in BiGG, VMH, KEGG or MetaCyc, so a group may be only a fragment of its pathway.

- AICAR + PPi + H+ ⇌ 5-Amino-4-imidazolecarboxyamide + PRPP in the cytosol. 1-(5'-Phosphoribosyl)-5-amino-4-imidazolecarboxamide:pyrophosphate phosphoribosyltransferase (EC 2.4.2.7), encoded by WP_066124849.1.
- PRPP + HYXN → PPi + H+ + IMP in the cytosol. IMP:diphosphate phospho-D-ribosyltransferase (EC 2.4.2.8), encoded by WP_066123749.1.
- H2O + IMP → Phosphate + Inosine in the cytosol. Inosine 5'-monophosphate phosphohydrolase (EC 3.1.3.5, 3.1.3.99), encoded by WP_101813246.1.
- Phosphate + Inosine ⇌ Ribose 1-phosphate + HYXN in the cytosol. inosine:phosphate alpha-D-ribosyltransferase (EC 2.4.2.1, 2.4.2.15), encoded by WP_066123999.1 or WP_101813810.1.
- Deoxyinosine + Phosphate ⇌ HYXN + deoxyribose-1-phosphate in the cytosol. Deoxyinosine:orthophosphate ribosyltransferase (EC 2.4.2.1, 2.4.2.4), encoded by WP_066123999.1 or WP_101813810.1.
- Phosphate + Deoxyadenosine ⇌ Adenine + deoxyribose-1-phosphate in the cytosol. Deoxyadenosine:orthophosphate ribosyltransferase (EC 2.4.2.1), encoded by WP_066123999.1 or WP_101813810.1.
- PRPP + Adenine → PPi + AMP + H+ in the cytosol. AMP:diphosphate phospho-D-ribosyltransferase (EC 2.4.2.7, 2.4.2.8), encoded by WP_066124849.1.
- Adenosine + Phosphate ⇌ Adenine + Ribose 1-phosphate in the cytosol. Adenosine:phosphate alpha-D-ribosyltransferase (EC 2.4.2.1), encoded by WP_066123999.1 or WP_101813810.1.
- Phosphate + Guanosine ⇌ Guanine + Ribose 1-phosphate in the cytosol. guanosine:phosphate alpha-D-ribosyltransferase (EC 2.4.2.1, 2.4.2.15), encoded by WP_066123999.1 or WP_101813810.1.
- PRPP + Guanine → PPi + H+ + GMP in the cytosol. GMP:diphosphate 5-phospho-alpha-D-ribosyltransferase (EC 2.4.2.22, 2.4.2.7, 2.4.2.8), encoded by WP_066123749.1.
- GMP + NADPH + 2 H+ → NADP + NH3 + IMP in the cytosol. inosine-5'-phosphate:NADP+ oxidoreductase (aminating) (EC 1.6.6.8, 1.7.1.7), encoded by WP_066123565.1.
- H2O + IMP ⇌ FAICAR in the cytosol. IMP 1,2-hydrolase (decyclizing) (EC 2.1.2.3, 3.5.4.10), encoded by WP_101813870.1.
- 10-Formyltetrahydrofolate + AICAR ⇌ Tetrahydrofolate + FAICAR in the cytosol. 10-Formyltetrahydrofolate:5'-phosphoribosyl-5-amino-4-imidazolecarboxamide formyltransferase (EC 2.1.2.3), encoded by WP_101813870.1.
- 10-Formyltetrahydrofolate + GAR ⇌ H+ + Tetrahydrofolate + N-Formyl-GAR in the cytosol. 10-Formyltetrahydrofolate:5'-phosphoribosylglycinamide formyltransferase (EC 2.1.2.2), encoded by WP_180764844.1.
- H2O + ATP + L-Glutamine + N-Formyl-GAR → ADP + Phosphate + L-Glutamate + H+ + 5'-Phosphoribosylformylglycinamidine in the cytosol. 5'-Phosphoribosylformylglycinamide:L-glutamine amido-ligase (ADP-forming) (EC 6.3.5.3), encoded by WP_101813865.1 and WP_101813865.1.
- 5'-Phosphoribosylformylglycinamidine + ATP → AIR + ADP + Phosphate + H+ in the cytosol. 2-(Formamido)-N1-(5-phosphoribosyl)acetamidine cyclo-ligase (ADP-forming) (EC 6.3.3.1), encoded by WP_101813868.1.
- H2O + NAD + IMP ⇌ NADH + H+ + XMP in the cytosol. IMP:NAD+ oxidoreductase (EC 1.1.1.205), encoded by WP_066126169.1.
- L-Glutamine + H2O + ATP + XMP → PPi + AMP + L-Glutamate + 3 H+ + GMP in the cytosol. Xanthosine-5'-phosphate:L-glutamine amido-ligase (AMP-forming) (EC 6.3.5.2), encoded by WP_066125207.1 or WP_066125207.1.
- H2O + GMP → Guanosine + Phosphate in the cytosol. Guanosine 5'-monophosphate phosphohydrolase (EC 3.1.3.5), encoded by WP_101813246.1.
- ATP + H+ + GMP ⇌ ADP + GDP in the cytosol. ATP:GMP phosphotransferase (EC 2.7.4.8), encoded by WP_101813518.1.
- H2O + XMP → Xanthosine + Phosphate in the cytosol. Xanthosine 5'-phosphate phosphohydrolase (EC 3.1.3.5), encoded by WP_101813246.1.
- Phosphate + Xanthosine ⇌ XAN + Ribose 1-phosphate in the cytosol. Xanthosine:orthophosphate ribosyltransferase (EC 2.4.2.-, 2.4.2.1), encoded by WP_066123999.1 or WP_101813810.1.
- PRPP + XAN → PPi + H+ + XMP in the cytosol. XMP:pyrophosphate phosphoribosyltransferase (EC 2.4.2.22, 2.4.2.8), encoded by WP_066124337.1.
- GTP + L-Aspartate + IMP → Phosphate + GDP + 2 H+ + Adenylosuccinate in the cytosol. IMP:L-aspartate ligase (GDP-forming) (EC 6.3.4.4), no gene assigned.
- Adenylosuccinate → Fumarate + AMP in the cytosol. N6-(1,2-dicarboxyethyl)AMP AMP-lyase (fumarate-forming) (EC 4.3.2.2), no gene assigned.
- NH3 + IMP → H2O + AMP + H+ in the cytosol. AMP aminohydrolase (EC 3.5.4.17, 3.5.4.6), no gene assigned.
- Phosphate + Deoxyguanosine ⇌ Guanine + deoxyribose-1-phosphate in the cytosol. Deoxyguanosine:orthophosphate ribosyltransferase (EC 2.4.2.1, 2.4.2.4), encoded by WP_066123999.1 or WP_101813810.1.
- H2O + H+ + Guanine → NH3 + XAN in the cytosol. Guanine aminohydrolase (EC 3.5.4.3), encoded by WP_101813914.1.
- H2O + L-Glutamine + PRPP → 5-Phosphoribosylamine + PPi + L-Glutamate + H+ in the cytosol. 5-phosphoribosylamine:diphosphate phospho-alpha-D-ribosyltransferase (glutamate-amidating) (EC 2.4.2.14), encoded by WP_101813867.1.
- ATP + Glycine + 5-Phosphoribosylamine → ADP + Phosphate + H+ + GAR in the cytosol. 5-Phospho-D-ribosylamine:glycine ligase (ADP-forming) (EC 6.3.4.13), encoded by WP_101813871.1.
- XTP + H2O → XMP + PPi + 2 H+ in the cytosol. XTP pyrophosphohydrolase (EC 3.6.1.-, 3.6.1.19, 3.6.1.66), encoded by WP_245631272.1.
- Guanosine 3',5'-bis(diphosphate) + H2O → GDP + PPi in the cytosol. guanosine-3',5'-bis(diphosphate) 3'-diphosphohydrolase (EC 3.1.7.2), encoded by WP_066126828.1.
- ATP + AMP + H+ ⇌ 2 ADP in the cytosol. ATP:AMP phosphotransferase (EC 2.7.4.3), encoded by WP_101813077.1 or WP_257876998.1.
- GTP + trdrd → H2O + dGTP + trdox in the cytosol. 2'-Deoxyguanosine 5'-triphosphate:oxydized-thioredoxin 2'-oxidoreductase (EC 1.17.4.2), encoded by WP_257876995.1.
- dGTP + Pyruvate ⇌ dGDP + Phosphoenolpyruvate + H+ in the cytosol. dGTP:pyruvate 2-O-phosphotransferase (EC 2.7.1.40), encoded by WP_066124069.1.
- Pyruvate + dATP ⇌ Phosphoenolpyruvate + H+ + dADP in the cytosol. dATP:pyruvate 2-O-phosphotransferase (EC 2.7.1.40), encoded by WP_066124069.1.
- ATP + H+ + dAMP ⇌ ADP + dADP in the cytosol. ATP:dAMP phosphotransferase (EC 2.7.4.11, 2.7.4.3), encoded by WP_101813077.1 or WP_257876998.1.
- ATP + dADP ⇌ ADP + dATP in the cytosol. ATP:dADP phosphotransferase (EC 2.7.4.6), encoded by WP_101813306.1.
- ATP + H+ + dGMP ⇌ ADP + dGDP in the cytosol. ATP:(d)GMP phosphotransferase (EC 2.7.4.12, 2.7.4.8), encoded by WP_101813518.1.
- ATP + dGDP ⇌ ADP + dGTP in the cytosol. ATP:dGDP phosphotransferase (EC 2.7.4.6), encoded by WP_101813306.1.
- Ureidoglycolate + NADP ⇌ Oxalurate + NADPH + H+ in the cytosol. (S)-Ureidoglycolate:NADP+ oxidoreductase (EC 1.1.1.154), encoded by WP_257876984.1.
- NAD + Ureidoglycolate ⇌ NADH + H+ + Oxalurate in the cytosol. (S)-Ureidoglycolate:NAD+ oxidoreductase (EC 1.1.1.154, 1.1.1.350), encoded by WP_257876984.1.
- ATP + GDP ⇌ ADP + GTP in the cytosol. ATP:GDP phosphotransferase (EC 2.7.4.6), encoded by WP_101813306.1.
- 5-phosphoribosyl-5-carboxyaminoimidazole ⇌ 5'-Phosphoribosyl-4-carboxy-5-aminoimidazole in the cytosol. 5-carboxyamino-1-(5-phospho-D-ribosyl)imidazole carboxymutase (EC 5.4.99.18), encoded by WP_101813866.1.
- 5'-Phosphoribosyl-4-carboxy-5-aminoimidazole + ATP + L-Aspartate → SAICAR + ADP + Phosphate + H+ in the cytosol. 1-(5-Phosphoribosyl)-5-amino-4-carboxyimidazole:L-aspartate ligase (ADP-forming) (EC 6.3.2.6), encoded by WP_101813864.1.
- ATP + IDP ⇌ ADP + ITP in the cytosol. ATP:IDP phosphotransferase (EC 2.7.4.6), encoded by WP_101813306.1.
- ITP + H2O → PPi + 2 H+ + IMP in the cytosol. Inosine 5'-triphosphate pyrophosphohydrolase (EC 3.6.1.-, 3.6.1.19, 3.6.1.8), encoded by WP_245631272.1.
- ADPribose + H2O → AMP + 2 H+ + ribose-5-phosphate in the cytosol. ADPribose ribophosphohydrolase (EC 3.6.1.-, 3.6.1.13, 3.6.1.21), encoded by WP_101814118.1.
- ADP + trdrd → H2O + dADP + trdox in the cytosol. 2'-Deoxyadenosine 5'-diphosphate:oxidized-thioredoxin 2'-oxidoreductase (EC 1.17.4.1), encoded by WP_101812914.1 and WP_257876896.1.
- Pyruvate + GTP → GDP + Phosphoenolpyruvate + H+ in the cytosol. GTP:pyruvate 2-O-phosphotransferase (EC 2.7.1.40), encoded by WP_066124069.1.
- ATP + GTP → Guanosine 5'-triphosphate,3'-diphosphate + AMP + 2 H+ in the cytosol. ATP:GTP 3'-diphosphotransferase (EC 2.7.6.5), encoded by WP_066125177.1 or WP_066126828.1.
- 2',3'-Cyclic AMP + H2O → 3'-AMP + H+ in the cytosol. 2',3'-Cyclic AMP 3'-nucleotidohydrolase (EC 3.1.4.16), encoded by WP_101812903.1.
- 2',3'-Cyclic GMP + H2O → Gp + H+ in the cytosol. 2',3'-Cyclic GMP 3'-nucleotidohydrolase (EC 3.1.4.16), encoded by WP_101812903.1.
- H2O + GTP → Phosphate + GDP + H+ in the cytosol. GTP phosphohydrolase (vesicle-releasing) (EC 3.6.1.15, 3.6.1.5, 3.6.5.1), encoded by WP_101812971.1.
- GDP + trdrd → H2O + dGDP + trdox in the cytosol. 2'-Deoxyguanosine 5'-diphosphate:oxidized-thioredoxin 2'-oxidoreductase (EC 1.17.4.1), encoded by (WP_101812914.1 and WP_257876896.1) or WP_101813002.1.
- ATP + CO2 + NH3 ⇌ Carbamoylphosphate + ADP + 2 H+ in the cytosol. ATP:carbamate phosphotransferase (EC 2.7.2.2), encoded by WP_101813923.1.
- dITP + H2O → dIMP + PPi + 2 H+ in the cytosol. 2'-Deoxyinosine-5'-triphosphate pyrophosphohydrolase (EC 3.6.1.-, 3.6.1.19), encoded by WP_245631272.1.
- ATP + trdrd → H2O + dATP + trdox in the cytosol. 2'-Deoxyadenosine 5'-triphosphate:oxydized-thioredoxin 2'-oxidoreductase (EC 1.17.4.2), encoded by WP_257876995.1.
- 5-Hydroxy-2-oxo-4-ureido-2,5-dihydro-1H-imidazole-5-carboxylate → (R)-Allantoin + CO2 in the cytosol. rxn04457, no gene assigned.
- dGMP + H2O → Deoxyguanosine + Phosphate in the cytosol. 2'-Deoxyguanosine 5'-monophosphate phosphohydrolase (EC 3.1.3.5), encoded by WP_101813246.1.
- ATP + Deoxyguanosine → ADP + H+ + dGMP in the cytosol. ATP:deoxyguanosine 5'-phosphotransferase (EC 2.7.1.113), encoded by WP_066127014.1 and WP_066127014.1.
- Deoxyadenosine + ATP → dAMP + ADP + H+ in the cytosol. ATP:deoxyadenosine 5'-phosphotransferase (EC 2.7.1.76), encoded by WP_066127014.1 and WP_066127014.1.
- H2O + dAMP → Phosphate + Deoxyadenosine in the cytosol. 2'-Deoxyadenosine 5'-monophosphate phosphohydrolase (EC 3.1.3.5), encoded by WP_101813246.1.

Genes: WP_066123749.1, WP_066123999.1, WP_101813810.1, WP_066124849.1, WP_245631272.1, WP_066126828.1, WP_066123565.1, WP_101813077.1, WP_257876998.1, WP_101813246.1, WP_066124069.1, WP_066125207.1, WP_257876995.1, WP_257876984.1, WP_066127014.1, WP_101813867.1, WP_101813306.1, WP_101813518.1, WP_101813864.1, WP_066124337.1, WP_101813870.1, WP_101813866.1, WP_101814118.1, WP_101813871.1, WP_101812914.1, WP_257876896.1, WP_066125177.1, WP_101813868.1, WP_101812903.1, WP_066126169.1, WP_101812971.1, WP_101813865.1, WP_101813002.1, WP_101813923.1, WP_101813914.1, WP_180764844.1

Subsystem: Purine metabolism